Cysteine and methionine metabolism in an organism or community that the file does not name
Subsystem of FNEB7-bin-1 (celawson87/reverseEcology), a genome-scale metabolic model of an organism or community that the file does not name. It holds 10 reactions and 11 genes.
The model file names no subsystems; reactions are grouped by the subsystem or pathway that their identifiers have in BiGG, VMH, KEGG or MetaCyc, so a group may be only a fragment of its pathway.

reaction | equation | compartment | EC | gene rule | PMID
acetyl CoA L serine O acetyltransferase | Acetyl-CoA + L-Serine -> CoA + O-Acetyl-L-serine | cytosol | 2.3.1.30 | FNEB7-bin-1_CDS_2681 | -
O3 acetyl L serine hydrogen sulfide 2 amino 2 carboxyethyltransferase | H2S + O-Acetyl-L-serine -> Acetate + L-Cysteine | cytosol | 2.5.1.47, 2.5.1.65 | FNEB7-bin-1_CDS_2682 | -
O4 succinyl L homoserine hydrogen sulfide S 3 amino 3 carboxypropyltransferase | H2S + O-Succinyl-L-homoserine -> Succinate + Homocysteine | cytosol | 2.5.1.-, 2.5.1.48 | FNEB7-bin-1_CDS_2791 or FNEB7-bin-1_CDS_2879 or FNEB7-bin-1_CDS_2664 | -
5-Methyltetrahydrofolate:L-homocysteine S-methyltransferase | Homocysteine + 5-Methyltetrahydrofolate <-> L-Methionine + Tetrahydrofolate | cytosol | 2.1.1.13 | FNEB7-bin-1_CDS_1944 | -
ATP L methionine S adenosyltransferase | H2O + ATP + L-Methionine -> Phosphate + PPi + S-Adenosyl-L-methionine + H+ | cytosol | 2.5.1.6 | FNEB7-bin-1_CDS_1923 | -
L-methionine:oxidized-thioredoxin S-oxidoreductase | H2O + L-Methionine + trdox <-> L-Methionine S-oxide + trdrd | cytosol | 1.8.4.13, 1.8.4.14 | FNEB7-bin-1_CDS_2794 | -
O acetyl L homoserine acetate lyase L homocysteine forming | H2S2O3 + O-Acetyl-L-homoserine + trdrd -> Acetate + H+ + Sulfite + Homocysteine + trdox | cytosol | - | FNEB7-bin-1_CDS_2791 or FNEB7-bin-1_CDS_2879 or FNEB7-bin-1_CDS_2664 | -
S-Adenosyl-L-homocysteine hydrolase | H2O + S-Adenosyl-homocysteine <-> Homocysteine + Adenosine | cytosol | 3.3.1.1 | FNEB7-bin-1_CDS_2269 or FNEB7-bin-1_CDS_1764 | -
Acetyl-CoA:L-homoserine O-acetyltransferase | Acetyl-CoA + L-Homoserine -> CoA + O-Acetyl-L-homoserine | cytosol | 2.3.1.31 | FNEB7-bin-1_CDS_2878 | -
O acetyl L homoserine hydrogen sulfide S 3 amino 3 carboxypropyltransferase | H2S + O-Acetyl-L-homoserine -> Acetate + Homocysteine | cytosol | 2.5.1.49, 4.2.99.10 | FNEB7-bin-1_CDS_2791 or FNEB7-bin-1_CDS_2879 or FNEB7-bin-1_CDS_2664 | -

Genes: FNEB7-bin-1_CDS_2681, FNEB7-bin-1_CDS_2682, FNEB7-bin-1_CDS_2791, FNEB7-bin-1_CDS_2879, FNEB7-bin-1_CDS_2664, FNEB7-bin-1_CDS_1923, FNEB7-bin-1_CDS_2794, FNEB7-bin-1_CDS_2878, FNEB7-bin-1_CDS_1944, FNEB7-bin-1_CDS_2269, FNEB7-bin-1_CDS_1764